One subsystem of Path2Models BMID000000142607, a genome-scale metabolic model of Bifidobacterium breve (strain NCIMB 8807 / UCC2003): 25 reactions and 26 genes.
The model assigns no subsystems; reactions are grouped by the KEGG pathway of their KEGG reaction, so a group may be only a fragment of its pathway. Arrows are two-way because the pipeline did not curate directions.

1. UDP-glucose 4-epimerase, EC 5.1.3.2
   UDP-D-glucose(2-) ⇌ UDP-alpha-D-galactose  (intracellular)
   Genes: Bbr_0040 or Bbr_1585

2. UDP-glucose:alpha-D-galactose-1-phosphate uridylyltransferase, EC 2.7.7.12
   alpha-D-galactose 1-phosphate(2-) + UDP-D-glucose(2-) ⇌ alpha-D-glucose 1-phosphate(2-) + UDP-alpha-D-galactose  (intracellular)
   Genes: Bbr_0491 or Bbr_1884

3. alpha-D-Glucose 1-phosphate 1,6-phosphomutase, EC 5.4.2.10, 5.4.2.2, 5.4.2.5, 5.4.2.6, 5.4.2.8
   alpha-D-glucose 6-phosphate(2-) ⇌ alpha-D-glucose 1-phosphate(2-)  (intracellular)
   Genes: Bbr_1595

4. UTP:alpha-D-glucose-1-phosphate uridylyltransferase, EC 2.7.7.9
   H(+) + diphosphate(3-) + UDP-D-glucose(2-) ⇌ H(+) + UTP (3-) + alpha-D-glucose 1-phosphate(2-)  (intracellular)
   Genes: Bbr_1025

5. ATP:alpha-D-glucose-1-phosphate adenylyltransferase, EC 2.7.7.27
   H(+) + ATP + alpha-D-glucose 1-phosphate(2-) ⇌ diphosphate(3-) + ADP-D-glucose  (intracellular)
   Genes: Bbr_0913

6. UTP:N-acetyl-alpha-D-glucosamine-1-phosphate uridylyltransferase, EC 2.7.7.23
   H(+) + diphosphate(3-) + UDP-N-acetyl-alpha-D-glucosamine(2-) ⇌ H(+) + UTP (3-) + N-acetyl-alpha-D-glucosamine 1-phosphate(2-)  (intracellular)
   Genes: Bbr_0777

7. Acetyl-CoA:D-glucosamine-1-phosphate N-acetyltransferase, EC 2.3.1.157
   H(+) + CoA + N-acetyl-alpha-D-glucosamine 1-phosphate(2-) ⇌ acetyl-CoA(4-) + alpha-D-glucosamine 1-phosphate(1-)  (intracellular)
   Genes: Bbr_0777

8. acetyl-CoA:D-glucosamine-6-phosphate N-acetyltransferase, EC 2.3.1.4
   H(+) + CoA + N-acetyl-D-glucosamine 6-phosphate ⇌ acetyl-CoA(4-) + 2-ammonio-2-deoxy-D-glucopyranose 6-phosphate(1-)  (intracellular)
   Genes: Bbr_0846 or Bbr_1247

9. L-glutamine:D-fructose-6-phosphate isomerase (deaminating), EC 2.6.1.16
   L-glutamine zwitterion + beta-D-fructofuranose 6-phosphate(2-) ⇌ 2-ammonio-2-deoxy-D-glucopyranose 6-phosphate(1-) + L-glutamate  (intracellular)
   Genes: Bbr_0524 or Bbr_0847 or Bbr_1248 or Bbr_1853

10. D-glucosamine-6-phosphate aminohydrolase (ketol isomerizing), EC 3.5.99.6
   H2O + 2-ammonio-2-deoxy-D-glucopyranose 6-phosphate(1-) ⇌ NH4(+) + beta-D-fructofuranose 6-phosphate(2-)  (intracellular)
   Genes: Bbr_0847 or Bbr_1248 or Bbr_1853 or Bbr_0524

11. alpha-D-Glucose 6-phosphate ketol-isomerase, EC 5.3.1.9
   beta-D-fructofuranose 6-phosphate(2-) ⇌ alpha-D-glucose 6-phosphate(2-)  (intracellular)
   Genes: Bbr_0405

12. ATP:alpha-D-glucose 6-phosphotransferase, EC 2.7.1.1, 2.7.1.2
   H(+) + alpha-D-glucose 6-phosphate(2-) + ADP ⇌ ATP + alpha-D-glucose  (intracellular)
   Genes: Bbr_0161 or Bbr_1488 or Bbr_1325

13. Polyphosphate:D-glucose 6-phosphotransferase, EC 2.7.1.63
   an oligophosphate + alpha-D-glucose ⇌ an oligophosphate + alpha-D-glucose 6-phosphate(2-)  (intracellular)
   Genes: Bbr_1325 or Bbr_0161 or Bbr_1488

14. ATP:D-fructose 6-phosphotransferase, EC 2.7.1.1, 2.7.1.4
   H(+) + ADP + beta-D-fructofuranose 6-phosphate(2-) ⇌ beta-D-fructofuranose + ATP  (intracellular)
   Genes: Bbr_1252

15. N-Acetyl-D-glucosamine-6-phosphate amidohydrolase, EC 3.5.1.25
   H2O + N-acetyl-D-glucosamine 6-phosphate ⇌ acetate + 2-ammonio-2-deoxy-D-glucopyranose 6-phosphate(1-)  (intracellular)
   Genes: Bbr_0846 or Bbr_1247

16. D-Glucosamine 1-phosphate 1,6-phosphomutase, EC 5.4.2.10, 5.4.2.2
   alpha-D-glucosamine 1-phosphate(1-) ⇌ 2-ammonio-2-deoxy-D-glucopyranose 6-phosphate(1-)  (intracellular)
   Genes: Bbr_0512

17. UTP:alpha-D-galactose-1-phosphate uridylyltransferase, EC 2.7.7.10
   H(+) + diphosphate(3-) + UDP-alpha-D-galactose ⇌ H(+) + UTP (3-) + alpha-D-galactose 1-phosphate(2-)  (intracellular)
   Genes: Bbr_0491 or Bbr_1884

18. ATP:D-galactose 1-phosphotransferase, EC 2.7.1.6
   H(+) + alpha-D-galactose 1-phosphate(2-) + ADP ⇌ ATP + D-galactopyranose  (intracellular)
   Genes: Bbr_0492

19. Phosphoenolpyruvate:UDP-N-acetyl-D-glucosamine 1-carboxyvinyl-transferase, EC 2.5.1.7
   UDP-N-acetyl-alpha-D-glucosamine(2-) + phosphoenolpyruvate ⇌ UDP-N-acetyl-3-O-(1-carboxylatovinyl)-alpha-D-glucosamine + phosphate  (intracellular)
   Genes: Bbr_1757

20. UDP-N-acetylmuramate:NADP+ oxidoreductase, EC 1.1.1.158
   H(+) + NADH(2-) + UDP-N-acetyl-3-O-(1-carboxylatovinyl)-alpha-D-glucosamine ⇌ UDP-N-acetyl-alpha-D-muramate + NAD(+)  (intracellular)
   Genes: Bbr_1666

21. UDP-N-acetylmuramate:NADP+ oxidoreductase, EC 1.1.1.158
   H(+) + UDP-N-acetyl-3-O-(1-carboxylatovinyl)-alpha-D-glucosamine + NADPH ⇌ NADP(+) + UDP-N-acetyl-alpha-D-muramate  (intracellular)
   Genes: Bbr_1666

22. N-Acetyl-D-glucosamine 6-phosphate 2-epimerase, EC 5.1.3.9
   N-acetyl-D-glucosamine 6-phosphate ⇌ N-acetyl-D-mannosamine-6-phosphate  (intracellular)
   Genes: Bbr_0162

23. Protein-N(pai)-phosphohistidine:sugar N(pai)-phosphotransferase, EC 2.7.1.69
   2 H(+) + N-acetyl-D-glucosamine 6-phosphate + Protein histidine ⇌ N-acetyl-D-glucosamine + Protein N(pi)-phospho-L-histidine  (intracellular)
   Genes: Bbr_1880

24. D-Mannitol:NAD+ 2-oxidoreductase, EC 3.2.1.14
   H2O + chitin ⇌ N-acetyl-D-glucosamine + chitin  (intracellular)
   Genes: Bbr_0627

25. [1,4-(N-Acetyl-beta-D-glucosaminyl)]n glycanohydrolase, EC 3.2.1.14
   H2O + chitin ⇌ N-acetyl-D-glucosaminide + chitin  (intracellular)
   Genes: Bbr_0627

Genes: Bbr_0405, Bbr_1595, Bbr_0161, Bbr_1488, Bbr_1325, Bbr_1025, Bbr_1252, Bbr_0040, Bbr_1585, Bbr_0491, Bbr_1884, Bbr_0492, Bbr_0524, Bbr_0847, Bbr_1248, Bbr_1853, Bbr_0913, Bbr_0777, Bbr_0846, Bbr_1247, Bbr_0512, Bbr_1757, Bbr_1666, Bbr_0162, Bbr_0627, Bbr_1880

Subsystem: Amino sugar and nucleotide sugar metabolism